One subsystem of Path2Models BMID000000142442, a genome-scale metabolic model of Bacillus anthracis str. H9401: 26 reactions and 56 genes.
The model assigns no subsystems; reactions are grouped by the KEGG pathway of their KEGG reaction, so a group may be only a fragment of its pathway. Arrows are two-way because the pipeline did not curate directions.

1. Succinate:CoA ligase (ADP-forming), EC 6.2.1.4, 6.2.1.5
   ADP + phosphate + succinyl-CoA(5-) ⇌ CoA + succinate(2-) + ATP  (intracellular)
   Genes: H9401_3784 or H9401_3785

2. Succinate:(acceptor) oxidoreductase, EC 1.3.5.1, 1.3.99.1
   H(+) + succinate(2-) + FAD ⇌ H(+) + FADH2 + fumarate(2-)  (intracellular)
   Genes: H9401_4536 or H9401_4537 or H9401_4538

3. (S)-malate hydro-lyase (fumarate-forming), EC 4.2.1.2
   H2O + fumarate(2-) ⇌ (S)-malate  (intracellular)
   Genes: H9401_0403 or H9401_1670

4. (S)-malate:NAD+ oxidoreductase, EC 1.1.1.299, 1.1.1.37, 1.1.1.38
   H(+) + NADH(2-) + oxaloacetate ⇌ NAD(+) + (S)-malate  (intracellular)
   Genes: H9401_4615

5. succinyl-CoA:malate CoA-transferase, EC 2.8.3.-
   succinyl-CoA(5-) + (S)-malate ⇌ (S)-malyl-CoA + succinate(2-)  (intracellular)
   Genes: H9401_3784 or H9401_3785

6. (S)-3-Hydroxybutanoyl-CoA:NAD+ oxidoreductase, EC 1.1.1.157, 1.1.1.211, 1.1.1.35
   H(+) + NADH(2-) + acetoacetyl-CoA(4-) ⇌ (S)-3-hydroxybutanoyl-CoA(4-) + NAD(+)  (intracellular)
   Genes: H9401_5008 or H9401_5329

7. (S)-3-Hydroxybutanoyl-CoA hydro-lyase, EC 4.2.1.-, 4.2.1.116, 4.2.1.17, 4.2.1.55
   H2O + crotonoyl-CoA(4-) ⇌ (S)-3-hydroxybutanoyl-CoA(4-)  (intracellular)
   Genes: H9401_4544

8. isocitrate hydro-lyase (cis-aconitate-forming), EC 4.2.1.3
   H2O + cis-aconitate(3-) ⇌ isocitrate(3-)  (intracellular)
   Genes: H9401_3495

9. Isocitrate:NADP+ oxidoreductase (decarboxylating), EC 1.1.1.42
   CO(2) + 2-oxoglutarate + NADPH ⇌ NADP(+) + isocitrate(3-)  (intracellular)
   Genes: H9401_4616

10. 3-oxopropanoate:NADP+ oxidoreductase (CoA-malonylating), EC 1.2.1.-, 1.2.1.18, 1.2.1.75
   H(+) + malonyl-CoA(5-) + NADPH ⇌ CoA + 3-oxopropanoate + NADP(+)  (intracellular)
   Genes: H9401_2234 or H9401_2388

11. 5,10-methylenetetrahydrofolate:NADP+ oxidoreductase, EC 1.5.1.5
   (6R)-5,10-methylenetetrahydrofolate + NADP(+) ⇌ (6R)-5,10-methenyltetrahydrofolate + NADPH  (intracellular)
   Genes: H9401_4199

12. 5,10-Methenyltetrahydrofolate 5-hydrolase (decyclizing), EC 3.5.4.9, 6.3.4.3
   H2O + (6R)-5,10-methenyltetrahydrofolate ⇌ H(+) + 10-formyltetrahydrofolate(2-)  (intracellular)
   Genes: H9401_4199

13. Formate:tetrahydrofolate ligase (ADP-forming), EC 3.5.4.9, 6.3.4.3
   ATP + formate + (6S)-5,6,7,8-tetrahydrofolate ⇌ 10-formyltetrahydrofolate(2-) + ADP + phosphate  (intracellular)
   Genes: H9401_2000 or H9401_0274 or H9401_0275

14. formate:NADP+ oxidoreductase, EC 1.2.1.2, 1.2.1.43
   formate + NADP(+) ⇌ CO(2) + NADPH  (intracellular)
   Genes: H9401_0560 or H9401_3452

15. 2-oxoglutarate:ferredoxin oxidoreductase (decarboxylating), EC 1.2.7.3
   2 H(+) + CO(2) + 2 reduced ferredoxin + succinyl-CoA(5-) ⇌ CoA + 2 oxidized ferredoxin + 2-oxoglutarate  (intracellular)
   Genes: H9401_3723 or H9401_3724 or H9401_1192 or H9401_1193 or H9401_2643 or H9401_3986 or H9401_4181

16. pyruvate:ferredoxin 2-oxidoreductase (CoA-acetylating), EC 1.2.7.-, 1.2.7.1
   H(+) + CO(2) + reduced ferredoxin + acetyl-CoA(4-) ⇌ CoA + oxidized ferredoxin + pyruvate  (intracellular)
   Genes: H9401_0482 or H9401_2643 or H9401_2645 or H9401_2646 or H9401_2647 or H9401_3986 or H9401_3987 or H9401_3988 or H9401_3989 or H9401_4181

17. Pyruvate:carbon-dioxide ligase (ADP-forming), EC 6.4.1.1
   pyruvate + ATP + bicarbonate ⇌ H(+) + oxaloacetate + ADP + phosphate  (intracellular)
   Genes: H9401_3964

18. acetyl-CoA:oxaloacetate C-acetyltransferase [(pro-S)-carboxymethyl-forming, ADP-phosphorylating], EC 2.3.3.8, 4.1.3.6
   CoA + citrate + ATP ⇌ acetyl-CoA(4-) + oxaloacetate + ADP + phosphate  (intracellular)
   Genes: H9401_2228 or H9401_4617

19. Acetate:CoA ligase (AMP-forming), EC 6.2.1.1
   diphosphate(3-) + AMP + acetyl-CoA(4-) ⇌ CoA + acetate + ATP  (intracellular)
   Genes: H9401_2429 or H9401_4672 or H9401_4691

20. ATP:acetate phosphotransferase, EC 2.7.2.1, 2.7.2.15
   acetyl phosphate(2-) + ADP ⇌ acetate + ATP  (intracellular)
   Genes: H9401_4664

21. Acetyl-CoA:acetyl-CoA C-acetyltransferase, EC 2.3.1.16, 2.3.1.9
   CoA + acetoacetyl-CoA(4-) ⇌ 2 acetyl-CoA(4-)  (intracellular)
   Genes: H9401_3505 or H9401_4041 or H9401_5330

22. acetyl-CoA:phosphate acetyltransferase, EC 2.3.1.8
   CoA + acetyl phosphate(2-) ⇌ acetyl-CoA(4-) + phosphate  (intracellular)
   Genes: H9401_5378

23. Acetyl-CoA:carbon-dioxide ligase (ADP-forming), EC 6.4.1.2
   H(+) + malonyl-CoA(5-) + ADP + phosphate ⇌ acetyl-CoA(4-) + ATP + bicarbonate  (intracellular)
   Genes: H9401_2424 or H9401_2425 or H9401_4202 or H9401_4203 or H9401_4623 or H9401_4624

24. phosphate:oxaloacetate carboxy-lyase (adding phosphate;phosphoenolpyruvate-forming), EC 4.1.1.31
   H(+) + oxaloacetate + phosphate ⇌ CO(2) + H2O + phosphoenolpyruvate  (intracellular)
   Genes: H9401_4796

25. ATP:pyruvate,water phosphotransferase, EC 2.7.9.2
   H2O + pyruvate + ATP ⇌ 2 H(+) + AMP + phosphoenolpyruvate + phosphate  (intracellular)
   Genes: H9401_2972 or H9401_3220 or H9401_4621

26. citrate hydro-lyase (cis-aconitate-forming), EC 4.2.1.3, 4.2.1.4
   H2O + cis-aconitate(3-) ⇌ citrate  (intracellular)
   Genes: H9401_3495

Subsystem: Carbon fixation pathways in prokaryotes